streptorubin B biosynthesis in an organism or community that the file does not name
Subsystem of Negativibacillus_faecipullorum_corn_gapFilled_adapted (ParkinsonLab/Chicken_microbiome), a genome-scale metabolic model of an organism or community that the file does not name. It holds 32 reactions and 3 genes.

reaction | equation | compartment | EC | gene rule | PMID
Butyryl-[acyl-carrier protein]:malonyl-CoA C-acyltransferase(decarboxylating, oxoacyl- and enoyl-reducing) | H+ + NADH + But-2-enoyl-[acyl-carrier protein] => NAD + Butyryl-ACP | cytosol | 2.3.1.86 | k141_247_1691_747 or k141_720_459_1205 | -
butyryl-[acyl-carrier protein]:malonyl-[acyl-carrier-protein] C-acyltransferase (decarboxylating) | H+ + Butyryl-ACP + Malonyl-acyl-carrierprotein- => CO2 + 3-Oxohexanoyl-[acp] + ACP | cytosol | 2.3.1.179, 2.3.1.41 | k141_247_1691_747 or k141_720_459_1205 or k141_720_1245_2480 | -
acetyl-CoA:[acyl-carrier-protein] S-acetyltransferase | Acetyl-CoA + ACP <=> CoA + Acetyl-ACP | cytosol | 2.3.1.180 | k141_247_1691_747 or k141_720_459_1205 | -
Acyl-[acyl-carrier-protein]:malonyl-[acyl-carrier-protein] C-acyltransferase (decarboxylating) | H+ + Malonyl-acyl-carrierprotein- + Acetyl-ACP => CO2 + Acetoacetyl-ACP + ACP | cytosol | 2.3.1.179, 2.3.1.41 | k141_247_1691_747 or k141_720_459_1205 or k141_720_1245_2480 | -
Dodecanoyl-[acyl-carrier protein]:malonyl-CoA C-acyltransferase(decarboxylating, oxoacyl- and enoyl-reducing) | H+ + NADH + (2E)-Dodecenoyl-[acp] => NAD + Dodecanoyl-ACP | cytosol | 2.3.1.86 | k141_247_1691_747 or k141_720_459_1205 | -
dodecanoyl-[acyl-carrier-protein]:malonyl-[acyl-carrier-protein] C-acyltransferase (decarboxylating) | H+ + Dodecanoyl-ACP + Malonyl-acyl-carrierprotein- => CO2 + 3-oxotetradecanoyl-acp + ACP | cytosol | 2.3.1.179, 2.3.1.41 | k141_247_1691_747 or k141_720_459_1205 or k141_720_1245_2480 | -
(3R)-3-Hydroxybutanoyl-[acyl-carrier-protein] hydro-lyase | D-3-Hydroxyhexanoyl-[acp] <=> H2O + (2E)-Hexenoyl-[acp] | cytosol | 2.3.1.86 | k141_247_1691_747 or k141_720_459_1205 | -
Hexanoyl-[acyl-carrier protein]:malonyl-CoA C-acyltransferase(decarboxylating, oxoacyl- and enoyl-reducing) | H+ + NADH + (2E)-Hexenoyl-[acp] => NAD + Hexanoyl-ACP | cytosol | 2.3.1.86 | k141_247_1691_747 or k141_720_459_1205 | -
hexanoyl-[acyl-carrier protein]:malonyl-[acyl-carrier-protein] C-acyltransferase (decarboxylating) | H+ + Hexanoyl-ACP + Malonyl-acyl-carrierprotein- => CO2 + 3-oxooctanoyl-acp + ACP | cytosol | 2.3.1.179, 2.3.1.41 | k141_247_1691_747 or k141_720_459_1205 or k141_720_1245_2480 | -
(3R)-3-Hydroxypalmitoyl-[acyl-carrier-protein] hydro-lyase | R-3-hydroxypalmitoyl-acyl-carrierprotein- <=> H2O + (2E)-Hexadecenoyl-[acp] | cytosol | 2.3.1.86 | k141_247_1691_747 or k141_720_459_1205 | -
Hexadecanoyl-[acyl-carrier protein]:malonyl-CoA C-acyltransferase(decarboxylating, oxoacyl- and enoyl-reducing) | H+ + NADH + (2E)-Hexadecenoyl-[acp] => NAD + hexadecanoyl-acp | cytosol | 2.3.1.86 | k141_247_1691_747 or k141_720_459_1205 | -
(3R)-3-Hydroxybutanoyl-[acyl-carrier-protein] hydro-lyase | (R)-3-Hydroxydecanoyl-[acyl-carrier protein] <=> H2O + (2E)-Decenoyl-[acp] | cytosol | 2.3.1.86 | k141_247_1691_747 or k141_720_459_1205 | -
Decanoyl-[acyl-carrier protein]:malonyl-CoA C-acyltransferase(decarboxylating, oxoacyl- and enoyl-reducing) | H+ + NADH + (2E)-Decenoyl-[acp] => NAD + Decanoyl-ACP | cytosol | 2.3.1.86 | k141_247_1691_747 or k141_720_459_1205 | -
Decanoyl-[acyl-carrier protein]:malonyl-[acyl-carrier-protein] C-acyltransferase (decarboxylating) | H+ + Decanoyl-ACP + Malonyl-acyl-carrierprotein- => CO2 + 3-oxododecanoyl-acp + ACP | cytosol | 2.3.1.179, 2.3.1.41 | k141_247_1691_747 or k141_720_459_1205 or k141_720_1245_2480 | -
(3R)-3-Hydroxybutanoyl-[acyl-carrier-protein] hydro-lyase | (R)-3-Hydroxyoctanoyl-[acyl-carrier protein] => H2O + (2E)-Octenoyl-[acp] | cytosol | 2.3.1.86 | k141_247_1691_747 or k141_720_459_1205 | -
Octanoyl-[acyl-carrier protein]:malonyl-CoA C-acyltransferase(decarboxylating, oxoacyl- and enoyl-reducing) | H+ + NADH + (2E)-Octenoyl-[acp] => NAD + Octanoyl-ACP | cytosol | 2.3.1.86 | k141_247_1691_747 or k141_720_459_1205 | -
Octanoyl-[acyl-carrier protein]:malonyl-[acyl-carrier-protein] C-acyltransferase (decarboxylating) | H+ + Octanoyl-ACP + Malonyl-acyl-carrierprotein- => CO2 + 3-oxodecanoyl-acp + ACP | cytosol | 2.3.1.179, 2.3.1.41 | k141_247_1691_747 or k141_720_459_1205 or k141_720_1245_2480 | -
(3R)-3-Hydroxypalmitoyl-[acyl-carrier-protein] hydro-lyase | HMA <=> H2O + (2E)-Tetradecenoyl-[acp] | cytosol | 2.3.1.86 | k141_247_1691_747 or k141_720_459_1205 | -
Tetradecanoyl-[acyl-carrier protein]:malonyl-CoA C-acyltransferase(decarboxylating, oxoacyl- and enoyl-reducing) | H+ + NADH + (2E)-Tetradecenoyl-[acp] => NAD + Myristoyl-ACP | cytosol | 2.3.1.86 | k141_247_1691_747 or k141_720_459_1205 | -
Tetradecanoyl-[acyl-carrier protein]:malonyl-[acyl-carrier-protein] C-acyltransferase (decarboxylating) | H+ + Myristoyl-ACP + Malonyl-acyl-carrierprotein- => CO2 + 3-oxohexadecanoyl-acp + ACP | cytosol | 2.3.1.179, 2.3.1.41 | k141_247_1691_747 or k141_720_459_1205 or k141_720_1245_2480 | -
3-oxoacyl-[acyl-carrier-protein] synthase (n-C12:1) | H+ + Malonyl-acyl-carrierprotein- + cis-dec-3-enoyl-[acyl-carrier protein] => CO2 + ACP + 3-oxo-cis-dodec-5-enoyl-[acyl-carrier protein] | cytosol | 2.3.1.179, 2.3.1.41 | k141_720_1245_2480 | -
3-oxoacyl-[acyl-carrier-protein] synthase (n-C14:1) | H+ + Malonyl-acyl-carrierprotein- + cis-dodec-5-enoyl-[acyl-carrier protein] => CO2 + ACP + 3-oxo-cis-myristol-7-eoyl-[acyl-carrier protein] | cytosol | 2.3.1.179, 2.3.1.41 | k141_720_1245_2480 | -
3-oxoacyl-[acyl-carrier-protein] synthase (n-C16:1) | H+ + Malonyl-acyl-carrierprotein- + Tetradecenoyl-ACP => CO2 + ACP + 3-oxo-cis-palm-9-eoyl-[acyl-carrier protein] | cytosol | 2.3.1.179, 2.3.1.41 | k141_720_1245_2480 | -
3-oxoacyl-[acyl-carrier-protein] synthase (n-C18:0) | H+ + Malonyl-acyl-carrierprotein- + Palmitoyl-ACP => CO2 + ACP + 3-Oxooctadecanoyl-[acyl-carrier protein] | cytosol | 2.3.1.179, 2.3.1.41 | k141_720_1245_2480 | -
3-oxoacyl-[acyl-carrier-protein] synthase (n-C18:1) | H+ + Malonyl-acyl-carrierprotein- + Hexadecenoyl-ACP => CO2 + ACP + 3-oxo-cis-vacc-11-enoyl-[acyl-carrier protein] | cytosol | 2.3.1.179, 2.3.1.41 | k141_720_1245_2480 | -
beta-ketoacyl-ACP synthase (2) | H+ + Acetyl-CoA + Malonyl-acyl-carrierprotein- => CoA + CO2 + Acetoacetyl-ACP | cytosol | 2.3.1.180 | k141_247_1691_747 | -
b-ketoacyl synthetase (Iso-C14:0) | 12 H+ + 8 NADPH + 4 Malonyl-acyl-carrierprotein- + Iso-C6:0 ACP => 4 H2O + 8 NADP + 4 CO2 + 4 ACP + Iso-C14:0 ACP | cytosol | 2.3.1.179, 2.3.1.41 | k141_720_1245_2480 | -
b-ketoacyl synthetase (Iso-C15:0) | 12 H+ + 8 NADPH + 4 Malonyl-acyl-carrierprotein- + Iso-C7:0 ACP => 4 H2O + 8 NADP + 4 CO2 + 4 ACP + iso-C15:0 ACP | cytosol | 2.3.1.179, 2.3.1.41 | k141_720_1245_2480 | -
b-ketoacyl synthetase (C15:0) | 15 H+ + 10 NADPH + 5 Malonyl-acyl-carrierprotein- + Fatty Acid (n-C5:0 ACP) => 5 H2O + 10 NADP + 5 CO2 + 5 ACP + pentadecanoyl-ACP (n-C15:0ACP) | cytosol | 2.3.1.179, 2.3.1.41 | k141_720_1245_2480 | -
b-ketoacyl synthetase (Iso-C16:0) | 15 H+ + 10 NADPH + 5 Malonyl-acyl-carrierprotein- + Iso-C6:0 ACP => 5 H2O + 10 NADP + 5 CO2 + 5 ACP + Iso-C16:0 ACP | cytosol | 2.3.1.179, 2.3.1.41 | k141_720_1245_2480 | -
b-ketoacyl synthetase (C17:0) | 18 H+ + 12 NADPH + 6 Malonyl-acyl-carrierprotein- + Fatty Acid (n-C5:0 ACP) => 6 H2O + 12 NADP + 6 CO2 + 6 ACP + heptadecanoyl-ACP (n-C17:0ACP) | cytosol | 2.3.1.179, 2.3.1.41 | k141_720_1245_2480 | -
MALONYL-ACPDECARBOX-RXN | H+ + Malonyl-acyl-carrierprotein- => CO2 + Acetyl-ACP | cytosol | 2.3.1.179, 2.3.1.41 | k141_720_1245_2480 | -